De Novo Triacylglycerol Biosynthesis TG(16:0/22:2(13Z,16Z)/20:3(8Z,11Z,14Z)) (SMP0032824, PW033724)

Organism: Homo sapiens
Category: Metabolic

Description
A triglyceride (TG, triacylglycerol, TAG, or triacylglyceride) is an ester derived from glycerol and three fatty acids. Triglycerides are the main constituents of body fat in humans and other animals, as well as vegetable fat. They are also present in the blood to enable the bidirectional transference of adipose fat and blood glucose from the liver, and are a major component of human skin oils. (Wikipedia) De novo biosynthesis of triglycerides is also known as the phosphatidic acid pathway, and it is mainly associated with the liver and adipose tissue. All membrane-localized enzymes are coloured dark green in the image. First, dihydroxyacetone phosphate (or glycerone phosphate) from glycolysis is used by the cytosolic enzyme glycerol-3-phosphate dehydrogenase [NAD(+)] to synthesize sn-glycerol 3-phosphate. Second, the mitochondrial outer membrane enzyme glycerol-3-phosphate acyltransferase esterifies an acyl-group to the sn-1 position of sn-glycerol 3-phosphate to form 1-acyl-sn-glycerol 3-phosphate (lysophosphatidic acid or LPA). The next three steps are localized to the endoplasmic reticulum membrane. The enzyme 1-acyl-sn-glycerol-3-phosphate acyltransferase converts LPA into phosphatidic acid (1,2-diacyl-sn-glycerol 3-phosphate) by esterifying an acyl-group to the sn-2 position of the glycerol backbone. Next, magnesium-dependent phosphatidate phosphatase catalyzes the conversion of phosphatidic acid into diacylglycerol. Last, the enzyme diacylglycerol O-acyltransferase synthesizes triacylglycerol from diacylglycerol and a fatty acyl-CoA.

Reactions
1. NADH + Dihydroxyacetone phosphate + Hydrogen Ion => NAD + Glycerol 3-phosphate; catalyst: Glycerol-3-phosphate dehydrogenase [NAD(+)], cytoplasmic (GPD1)
2. Palmityl-CoA + Glycerol 3-phosphate => Coenzyme A + LPA(16:0/0:0); catalyst: Glycerol-3-phosphate acyltransferase 1, mitochondrial (GPAM)
3. LPA(16:0/0:0) + Docosadienoyl-CoA => Coenzyme A + PA(16:0/22:2(13Z,16Z)); catalyst: 1-acyl-sn-glycerol-3-phosphate acyltransferase alpha (AGPAT1)
4. PA(16:0/22:2(13Z,16Z)) + Water => DG(16:0/22:2(13Z,16Z)/0:0) + Phosphate; catalyst: Phosphatidate phosphatase LPIN1 (LPIN1)
5. DG(16:0/22:2(13Z,16Z)/0:0) + Dihomo-gamma-Linolenoyl-CoA => Coenzyme A + TG(16:0/22:2(13Z,16Z)/20:3(8Z,11Z,14Z)); catalyst: Diacylglycerol O-acyltransferase 1 (DGAT1)

Linked pathways
Glycolysis via Dihydroxyacetone phosphate

Proteins
Glycerol-3-phosphate acyltransferase 1, mitochondrial (GPAM, Q9HCL2); Glycerol-3-phosphate dehydrogenase [NAD(+)], cytoplasmic (GPD1, P21695); 1-acyl-sn-glycerol-3-phosphate acyltransferase alpha (AGPAT1, Q99943); Diacylglycerol O-acyltransferase 1 (DGAT1, O75907); Phosphatidate phosphatase LPIN1 (LPIN1, Q14693)

Metabolites
Coenzyme A; DG(16:0/22:2(13Z,16Z)/0:0); Dihomo-gamma-Linolenoyl-CoA; Dihydroxyacetone phosphate; Docosadienoyl-CoA; Glycerol 3-phosphate; Hydrogen Ion; LPA(16:0/0:0); NAD; NADH; PA(16:0/22:2(13Z,16Z)); Palmityl-CoA; Phosphate; TG(16:0/22:2(13Z,16Z)/20:3(8Z,11Z,14Z)); Water

References
PMID 18238778, PMID 21873652, PMID 16214399, PMID 8944226, PMID 24549054, PMID 7772607, PMID 14702039, PMID 17974005